Glycolysis / Gluconeogenesis - Candidatus Profftella armatura (Diaphorina cf. continua)
KEGG pathway parm00010
Organism: Candidatus Profftella armatura (Diaphorina cf. continua) (Prokaryotes > Bacteria > Betaproteobacteria > Profftella)
Genes are placed on KEGG's reference pathway by orthology. The organism may not use every step.
Only part of this genome's gene assignments is listed here.
Class: Metabolism > Carbohydrate metabolism

[Pyruvate oxidation, pyruvate => acetyl-CoA (module M00307, complete in this genome)]
1) Pyruvate + Thiamin diphosphate => 2-(alpha-Hydroxyethyl)thiamine diphosphate. Pyruvate + Thiamin diphosphate <=> 2-(alpha-Hydroxyethyl)thiamine diphosphate + CO2 (R00014, EC 1.2.4.1). Catalysed by pyruvate dehydrogenase E1 component: aceE (PADco_1720).
2) 2-(alpha-Hydroxyethyl)thiamine diphosphate + Enzyme N6-(lipoyl)lysine <=> [Dihydrolipoyllysine-residue acetyltransferase] S-acetyldihydrolipoyllysine + Thiamin diphosphate (R03270, EC 1.2.4.1). Catalysed by pyruvate dehydrogenase E1 component: aceE.
3) [Dihydrolipoyllysine-residue acetyltransferase] S-acetyldihydrolipoyllysine <=> Acetyl-CoA + Enzyme N6-(dihydrolipoyl)lysine. Acetyl-CoA + Enzyme N6-(dihydrolipoyl)lysine <=> CoA + [Dihydrolipoyllysine-residue acetyltransferase] S-acetyldihydrolipoyllysine (R02569, EC 2.3.1.12). Catalysed by pyruvate dehydrogenase E2 component (dihydrolipoyllysine-residue acetyltransferase): aceF (PADco_1730).
- Alternative to steps 1-3: Pyruvate => Acetyl-CoA. Pyruvate + CoA + NAD+ <=> Acetyl-CoA + CO2 + NADH + H+ (R00209, EC 1.2.1.104). Catalysed by pyruvate dehydrogenase E1 component: aceE; dihydrolipoyl dehydrogenase: odhL (PADco_0820), lpdA (PADco_1740); pyruvate dehydrogenase E2 component (dihydrolipoyllysine-residue acetyltransferase): aceF.
4) Enzyme N6-(dihydrolipoyl)lysine <=> Enzyme N6-(lipoyl)lysine. Enzyme N6-(dihydrolipoyl)lysine + NAD+ <=> Enzyme N6-(lipoyl)lysine + NADH + H+ (R07618, EC 1.8.1.4). Catalysed by dihydrolipoyl dehydrogenase: odhL, lpdA.

[Modules complete in this genome]
- Pyruvate oxidation, pyruvate => acetyl-CoA (M00307)
